# Nitrogen cycle - Leisingera sp. NJS204
KEGG pathway lej01310
Organism: Leisingera sp. NJS204 (Prokaryotes > Bacteria > Alphaproteobacteria > Leisingera)
Genes are placed on KEGG's reference pathway by orthology. The organism may not use every step.
Class: Pathway map

Denitrification, nitrate => nitrogen (module M00529, complete in this genome):
1. Nitrate => Nitrite. Nitrite + Acceptor + H2O <=> Nitrate + Reduced acceptor (R00798, EC 1.7.99.-). Catalysed by assimilatory nitrate reductase catalytic subunit: ETW24_03570; nitrate reductase (cytochrome): napA (ETW24_18575); nitrate reductase (cytochrome), electron transfer subunit: ETW24_18570.
- Alternative to step 1: Nitrate => Nitrite. 2 Ferrocytochrome + Nitrate <=> 2 Ferricytochrome + Nitrite + H2O (R03071, EC 1.9.6.1). Catalysed by nitrate reductase (cytochrome): napA.
2. Nitrite => Nitric oxide. Nitric oxide + H2O + Ferricytochrome c <=> Nitrite + Ferrocytochrome c + H+ (R00783, EC 1.7.2.1). Catalysed by nitrite reductase (NO-forming): nirK (ETW24_20215). Alternatively: Nitric oxide + H2O + Oxidized azurin <=> Nitrite + Reduced azurin + H+ (R00785, EC 1.7.2.1). Catalysed by nitrite reductase (NO-forming): nirK.
3. Nitric oxide => Nitrous oxide. 2 Nitric oxide + 2 Ferrocytochrome c + 2 H+ <=> Nitrous oxide + 2 Ferricytochrome c + H2O (R00294, EC 1.7.2.5). Catalysed by nitric oxide reductase subunit C: ETW24_15135; nitric oxide reductase subunit B: ETW24_15130.
4. Nitrous oxide => Nitrogen. Nitrogen + 2 Ferricytochrome c + H2O <=> Nitrous oxide + 2 Ferrocytochrome c + 2 H+ (R02804, EC 1.7.2.4). Catalysed by nitrous-oxide reductase: nosZ (ETW24_15650).

Further reactions:
- Nitrite => Ammonia. Ammonia + 3 NAD+ + 2 H2O <=> Nitrite + 3 NADH + 3 H+ (R00787, EC 1.7.1.4). Catalysed by nitrite reductase [NAD(P)H] small subunit: nirD (ETW24_03575); nitrite reductase [NAD(P)H] large subunit: ETW24_03580.

Modules complete in this genome:
- Denitrification, nitrate => nitrogen (M00529)
- Assimilatory nitrate reduction, nitrate => ammonia (M00531)
